One subsystem of Model Exported from COBRA Toolbox (emilpaulitz/PCM), a genome-scale metabolic model of an organism or community that the file does not name: 44 reactions and 17 genes.

reaction | equation | compartment | EC | gene rule | PMID
CBP synthase | H2O, water + 2 Adenosine 5-triphosphate + Glutamine + Bicarbonate -> 2 Adenosine 5-diphosphate + Orthophosphate + Glutamate + 2 H+, proton + Carbamoyl phosphate | chloroplast | 6.3.5.5 | ATSus_1_1G36630 and ATSus_1_3G36840 | -
ATP:N-acetyl-L-glutamate 5-phosphotransferase (reversible) | Adenosine 5-diphosphate + N-Acetyl-L-glutamate 5-phosphate -> Adenosine 5-triphosphate + H+, proton + N-Acetyl-L-glutamate | chloroplast | 2.7.2.8 | ATSus_1_3G53140 | -
carbon-dioxide:ammonia ligase (ADP-forming,carbamate-phosphorylating) | H2O, water + 2 Adenosine 5-triphosphate + CO2, carbon dioxide + Ammonia -> 2 Adenosine 5-diphosphate + Orthophosphate + 3 H+, proton + Carbamoyl phosphate | chloroplast | - | ATSus_1_1G36630 | -
N-(omega)-Hydroxyarginine,NADPH:oxygen oxidoreductase (nitric-oxide-forming) | NADPH + 2 O2, oxygen + H+, proton + 2 N(omega)-Hydroxyarginine -> 2 H2O, water + NADP+ + 2 L-Citrulline + 2 Nitric oxide | chloroplast | - | ATSus_1_3G43460 | -
L-glutamate:NAD+ oxidoreductase (deaminating) | H2O, water + Glutamate + NAD+ -> NADH + alpha-Ketoglutarate, 2-Oxoglutarate + H+, proton + Ammonia | chloroplast | - | ATSus_1_5G52260 | -
L-glutamate:NAD+ oxidoreductase (deaminating) (reversible) | NADH + alpha-Ketoglutarate, 2-Oxoglutarate + H+, proton + Ammonia -> H2O, water + Glutamate + NAD+ | chloroplast | - | ATSus_1_5G52260 | -
L-glutamine amidohydrolase | H2O, water + Glutamine -> Glutamate + Ammonia | chloroplast | 1.4.7.1, 2.6.1.85, 6.3.4.2, 6.3.5.5 | ATSus_1_2G28100 | -
acetyl-CoA:L-glutamate N-acetyltransferase | [FA0705] CoA 2:0 [Acetyl coenzyme A] + Glutamate + H+, proton -> N-Acetyl-L-glutamate + CoA | chloroplast | - | ATSus_1_4G44900 | -
acetyl-CoA:L-glutamate N-acetyltransferase (reversible) | N-Acetyl-L-glutamate + CoA -> [FA0705] CoA 2:0 [Acetyl coenzyme A] + Glutamate + H+, proton | chloroplast | - | ATSus_1_4G44900 | -
L-Aspartate:2-oxoglutarate aminotransferase (reversible) | Glutamate + Oxaloacetate -> alpha-Ketoglutarate, 2-Oxoglutarate + Aspartate | chloroplast | 2.6.1.1 | ATSus_1_2G21910 | -
L-Aspartate:2-oxoglutarate aminotransferase | alpha-Ketoglutarate, 2-Oxoglutarate + Aspartate -> Glutamate + Oxaloacetate | chloroplast | 2.6.1.1 | ATSus_1_2G21910 | -
L-Aspartate:2-oxoglutarate aminotransferase (reversible) | Glutamate + Oxaloacetate -> alpha-Ketoglutarate, 2-Oxoglutarate + Aspartate | chloroplast | 2.6.1.1 | ATSus_1_4G39200 | -
L-Aspartate:2-oxoglutarate aminotransferase | alpha-Ketoglutarate, 2-Oxoglutarate + Aspartate -> Glutamate + Oxaloacetate | chloroplast | 2.6.1.1 | ATSus_1_4G39200 | -
L-ornithine:2-oxo-acid aminotransferase (reversible) | Glutamate + L-glutamic -> alpha-Ketoglutarate, 2-Oxoglutarate + L-Ornithine + H+, proton | chloroplast | - | - | -
L-ornithine:2-oxo-acid aminotransferase | alpha-Ketoglutarate, 2-Oxoglutarate + L-Ornithine + H+, proton -> Glutamate + L-glutamic | chloroplast | - | - | -
N2-Acetyl-L-ornithine:L-glutamate N-acetyltransferase | Glutamate + H+, proton + N-Acetylornithine -> L-Ornithine + N-Acetyl-L-glutamate | chloroplast | 2.3.1.35 | - | -
Carbamoyl-phosphate:L-ornithine carbamoyltransferase | L-Ornithine + Carbamoyl phosphate -> Orthophosphate + L-Citrulline | chloroplast | 2.1.3.3 | ATSus_1_1G67170 | -
Carbamoyl-phosphate:L-ornithine carbamoyltransferase (reversible) | Orthophosphate + L-Citrulline -> L-Ornithine + Carbamoyl phosphate | chloroplast | 2.1.3.3 | ATSus_1_1G67170 | -
L-Citrulline:L-aspartate ligase (AMP-forming) | Adenosine 5-triphosphate + Aspartate + L-Citrulline -> Adenosine 5-monophosphate + Diphosphate, Pyrophosphate + N-(L-Arginino)succinate | chloroplast | 6.3.4.5 | ATSus_1_4G31940 | -
2-(Nomega-L-arginino)succinate arginine-lyase (fumarate-forming) | N-(L-Arginino)succinate -> L-Arginine + 2 H+, proton + Fumarate | chloroplast | 4.3.2.1 | ATSus_1_5G19150 | -
L-arginine,NADPH:oxygen oxidoreductase (nitric-oxide-forming) | 3 NADPH + 4 O2, oxygen + 2 L-Arginine + 3 H+, proton -> 4 H2O, water + 3 NADP+ + 2 L-Citrulline + 2 Nitric oxide | chloroplast | - | ATSus_1_3G43460 | -
L-glutamine amidohydrolase | H2O, water + Glutamine -> Glutamate + Ammonia | chloroplast | 1.4.7.1, 2.6.1.85, 6.3.4.2, 6.3.5.5 | ATSus_1_2G40180 | -
N2-Acetyl-L-ornithine:2-oxoglutarate aminotransferase (reversible) | Glutamate + N-Acetyl-L-glutamate 5-semialdehyde -> alpha-Ketoglutarate, 2-Oxoglutarate + H+, proton + N-Acetylornithine | chloroplast | 2.6.1.11 | ATSus_1_1G72280 | -
N2-Acetyl-L-ornithine:2-oxoglutarate aminotransferase | alpha-Ketoglutarate, 2-Oxoglutarate + H+, proton + N-Acetylornithine -> Glutamate + N-Acetyl-L-glutamate 5-semialdehyde | chloroplast | 2.6.1.11 | ATSus_1_1G72280 | -
L-erythro-4-hydroxyglutamate:2-oxoglutarate aminotransferase (reversible) | Glutamate + (4R)-4-Hydroxy-2-oxoglutarate -> alpha-Ketoglutarate, 2-Oxoglutarate + H+, proton + L-erythro-4-Hydroxyglutamate | chloroplast | - | ATSus_1_2G21910 | -
L-erythro-4-hydroxyglutamate:2-oxoglutarate aminotransferase | alpha-Ketoglutarate, 2-Oxoglutarate + H+, proton + L-erythro-4-Hydroxyglutamate -> Glutamate + (4R)-4-Hydroxy-2-oxoglutarate | chloroplast | - | ATSus_1_2G21910 | -
L-erythro-4-hydroxyglutamate:2-oxoglutarate aminotransferase (reversible) | Glutamate + (4R)-4-Hydroxy-2-oxoglutarate -> alpha-Ketoglutarate, 2-Oxoglutarate + H+, proton + L-erythro-4-Hydroxyglutamate | chloroplast | - | ATSus_1_4G39200 | -
L-erythro-4-hydroxyglutamate:2-oxoglutarate aminotransferase | alpha-Ketoglutarate, 2-Oxoglutarate + H+, proton + L-erythro-4-Hydroxyglutamate -> Glutamate + (4R)-4-Hydroxy-2-oxoglutarate | chloroplast | - | ATSus_1_4G39200 | -
4-hydroxy-2-oxoglutarate glyoxylate-lyase (pyruvate-forming) | (4R)-4-Hydroxy-2-oxoglutarate -> Pyruvate + Glyoxylate + H+, proton | chloroplast | - | - | -
L-arginine:pyruvate aminotransferase | Pyruvate + L-Arginine + H+, proton -> L-Alanine + 5-Guanidino-2-oxopentanoate | chloroplast | - | ATSus_1_2G18640 | -
L-arginine,NADPH:oxygen oxidoreductase (N-(omega)-hydroxyarginine-forming) | NADPH + O2, oxygen + L-Arginine + H+, proton -> H2O, water + NADP+ + N(omega)-Hydroxyarginine | chloroplast | - | ATSus_1_3G43460 | -
L-glutamine amidohydrolase | H2O, water + Glutamine -> Glutamate + Ammonia | chloroplast | 1.4.7.1, 2.6.1.85, 6.3.4.2, 6.3.5.5 | ATSus_1_5G13010 | -
L-glutamine amidohydrolase | H2O, water + Glutamine -> Glutamate + Ammonia | chloroplast | 1.4.7.1, 2.6.1.85, 6.3.4.2, 6.3.5.5 | ATSus_1_5G52260 | -
N2-acetyl-L-ornithine amidohydrolase | H2O, water + N-Acetylornithine -> Acetate + L-Ornithine + H+, proton | chloroplast | - | - | -
2-(Nomega-L-arginino)succinate arginine-lyase (fumarate-forming) (reversible) | L-Arginine + 2 H+, proton + Fumarate -> N-(L-Arginino)succinate | chloroplast | 4.3.2.1 | ATSus_1_5G19150 | -
L-proline:NAD+ 5-oxidoreductase (reversible) | NADH + 2 H+, proton + (S)-1-pyrroline-5-carboxylate -> L-Proline + NAD+ | chloroplast | 1.5.1.2 | - | -
L-proline:NAD+ 5-oxidoreductase | L-Proline + NAD+ -> NADH + 2 H+, proton + (S)-1-pyrroline-5-carboxylate | chloroplast | 1.5.1.2 | - | -
ATP:N-acetyl-L-glutamate 5-phosphotransferase | Adenosine 5-triphosphate + H+, proton + N-Acetyl-L-glutamate -> Adenosine 5-diphosphate + N-Acetyl-L-glutamate 5-phosphate | chloroplast | 2.7.2.8 | ATSus_1_3G53140 | -
N-acetyl-L-glutamate-5-semialdehyde:NADP+ 5-oxidoreductase (phosphrylating) (reversible) | NADPH + N-Acetyl-L-glutamate 5-phosphate -> NADP+ + Orthophosphate + H+, proton + N-Acetyl-L-glutamate 5-semialdehyde | chloroplast | 1.2.1.38 | ATSus_1_2G19780 | -
4-guanidinobutanamide amidohydrolase | H2O, water + H+, proton + 4-Guanidinobutanamide -> 4-Guanidinobutanoate + Ammonia | chloroplast | - | - | -
(spontaneous) (reversible) | H2O, water + H+, proton + (S)-1-pyrroline-5-carboxylate -> L-glutamic | chloroplast | - | - | -
(spontaneous) | L-glutamic -> H2O, water + H+, proton + (S)-1-pyrroline-5-carboxylate | chloroplast | - | - | -
4-(gamma-L-glutamylamino)butanoate amidohydrolase | H2O, water + 4-(L-gamma-Glutamylamino)butanoate -> Glutamate + H+, proton + 4-Aminobutanoate | chloroplast | - | - | -
N-acetyl-L-glutamate-5-semialdehyde:NADP+ 5-oxidoreductase (phosphrylating) | NADP+ + Orthophosphate + H+, proton + N-Acetyl-L-glutamate 5-semialdehyde -> NADPH + N-Acetyl-L-glutamate 5-phosphate | chloroplast | 1.2.1.38 | ATSus_1_2G19780 | -

Genes: ATSus_1_1G36630, ATSus_1_3G36840, ATSus_1_3G43460, ATSus_1_5G52260, ATSus_1_2G28100, ATSus_1_2G40180, ATSus_1_5G13010, ATSus_1_4G44900, ATSus_1_2G21910, ATSus_1_4G39200, ATSus_1_5G19150, ATSus_1_1G67170, ATSus_1_4G31940, ATSus_1_1G72280, ATSus_1_3G53140, ATSus_1_2G19780, ATSus_1_2G18640

Subsystem: Arginine and proline metabolism